Pathway: Propanoate metabolism - Streptococcus pyogenes M1 476 (serotype M1)
KEGG pathway spym00640
Organism: Streptococcus pyogenes M1 476 (serotype M1) (Prokaryotes > Bacteria > Bacilli > Streptococcus)
Projected from a reference pathway through KEGG orthologs, so not all of it need apply to this organism.
Only part of this genome's gene assignments is listed here.
Class: Metabolism > Carbohydrate metabolism

Reactions
Propanoyl phosphate <=> Propanoyl-CoA. Propanoyl-CoA + Orthophosphate <=> Propanoyl phosphate + CoA (R00921, EC 2.3.1.8). Catalysed by phosphate acetyltransferase: M1GAS476_0909.
2-Oxobutanoate <=> Propanoyl-CoA. 2-Oxobutanoate + CoA <=> Propanoyl-CoA + Formate (R06987, EC 2.3.1.54). Catalysed by formate C-acetyltransferase: pfl (M1GAS476_1649).
Enzyme N6-(dihydrolipoyl)lysine => Enzyme N6-(lipoyl)lysine. Enzyme N6-(dihydrolipoyl)lysine + NAD+ <=> Enzyme N6-(lipoyl)lysine + NADH + H+ (R07618, EC 1.8.1.4). Catalysed by dihydrolipoyl dehydrogenase: acoL (M1GAS476_0818).
Propanoate <=> Propanoyl phosphate. ATP + Propanoate <=> ADP + Propanoyl phosphate (R01353, EC 2.7.2.1). Catalysed by acetate kinase: ackA (M1GAS476_0131).
Acetyl-CoA => Malonyl-CoA. ATP + Acetyl-CoA + HCO3- <=> ADP + Orthophosphate + Malonyl-CoA (R00742, EC 6.4.1.2). Catalysed by acetyl-CoA carboxylase, biotin carboxylase subunit: acc (M1GAS476_1565); acetyl-CoA carboxylase carboxyl transferase subunit alpha: acc (M1GAS476_1563); acetyl-CoA carboxylase carboxyl transferase subunit beta: acc (M1GAS476_1564); acetyl-CoA carboxylase biotin carboxyl carrier protein: acc (M1GAS476_1567).
2-Hydroxybutanoic acid <=> 2-Oxobutanoate. 2-Hydroxybutanoic acid + NAD+ <=> 2-Oxobutanoate + NADH + H+ (R01000, EC 1.1.1.27). Catalysed by L-lactate dehydrogenase: ldh (M1GAS476_0931).
Hydroxyacetone => Propane-1,2-diol. Propane-1,2-diol + NAD+ <=> Hydroxyacetone + NADH + H+ (R10717, EC 1.1.1.6). Catalysed by glycerol dehydrogenase: gldA (M1GAS476_1789).
(S)-Lactaldehyde <=> Methylglyoxal. (S)-Lactaldehyde + NAD+ <=> Methylglyoxal + NADH + H+ (R10715, EC 1.1.1.6). Catalysed by glycerol dehydrogenase: gldA.
